1406431.0 (lanl/friendlyNets): Phenylalanine metabolism
Organism: Massilia sp. WF1
17 reactions and 32 genes.
The model file names no subsystems; reactions are grouped by the subsystem or pathway that their identifiers have in BiGG, VMH, KEGG or MetaCyc, so a group may be only a fragment of its pathway.

reaction | equation | compartment | EC | gene rule | PMID
acetaldehyde:NAD+ oxidoreductase (CoA-acetylating) | NAD + CoA + Acetaldehyde ⇌ NADH + Acetyl-CoA + H+ | cytosol | 1.2.1.10 | WP_229411164.1 or WP_047826165.1 or WP_052233239.1 | -
3-hydroxy-3-(4-hydroxy-3-methoxyphenyl)propionyl-CoA:vanillin lyase (acetyl-CoA-forming) | 4-Hydroxy-3-methoxyphenyl-beta-hydroxypropionyl-CoA ⇌ Acetyl-CoA + H+ + Vanillin | cytosol | 4.1.2.41 | WP_047822453.1 | -
Succinyl-CoA:acetyl-CoA C-acyltransferase | Acetyl-CoA + 5 H+ + Succinyl-CoA → CoA + 3-Oxoadipyl-CoA | cytosol | 2.3.1.-, 2.3.1.16, 2.3.1.174 | WP_047825632.1 or WP_047821556.1 or WP_047822465.1 | -
(S)-3-hydroxyacyl-CoA:NAD+ oxidoreductase | (3S)-3-Hydroxyadipyl-CoA + NAD + 4 H+ ⇌ NADH + 3-Oxoadipyl-CoA | cytosol | 1.1.1.157, 1.1.1.35 | WP_047825631.1 or WP_047826907.1 or WP_047825093.1 | -
3-oxo-5,6-dehydrosuberyl-CoA thiolase | (5Z)-7-carboxy-3-oxohept-5-enoyl-CoA + CoA ⇌ 5-Carboxy-2-pentenoyl-CoA + Acetyl-CoA | cytosol | 2.3.1.16 | WP_047821548.1 | -
trans-Cinnamate,NADH:oxygen oxidoreductase (2,3-hydroxylating) | (E)-Cinnamate + NADH + O2 + H+ → NAD + cis-3-(3-Carboxyethenyl)-3,5-cyclohexadiene-1,2-diol | cytosol | 1.14.12.19 | WP_047824933.1 | -
(2E)-3-(cis-5,6-dihydroxycyclohexa-1,3-dien-1-yl)prop-2-enoate:NAD+ oxidoreductase | cis-3-(3-Carboxyethenyl)-3,5-cyclohexadiene-1,2-diol + NAD ⇌ 2,3-dihydroxicinnamic acid + NADH + H+ | cytosol | 1.3.1.87 | WP_047824934.1 | -
3-phenylpropanoate,NADH:oxygen oxidoreductase (2,3-hydroxylating) | Phenylpropanoate + NADH + O2 + H+ → cis-3-(3-carboxyethyl)-3,5-cyclohexadiene-1,2-diol + NAD | cytosol | 1.14.12.19 | WP_047824933.1 | -
3-(cis-5,6-dihydroxycyclohexa-1,3-dien-1-yl)propanoate:NAD+ oxidoreductase | NAD + cis-3-(3-carboxyethyl)-3,5-cyclohexadiene-1,2-diol ⇌ 2,3-Dihydroxyphenylpropanoate + NADH + H+ | cytosol | 1.3.1.87 | WP_047824934.1 | -
Phenylacetate:CoA ligase | PACT + ATP + CoA → Phenylacetyl-CoA + PPi + AMP + 2 H+ | cytosol | 6.2.1.30 | WP_047821553.1 | -
phenylacetyl-CoA:oxygen oxidoreductase (1,2-epoxidizing) | NADPH + O2 + H+ + Phenylacetyl-CoA → 2-(1,2-Epoxy-1,2-dihydrophenyl)acetyl-CoA + H2O + NADP | cytosol | 1.14.13.149 | WP_047821546.1 or WP_047821538.1 or WP_082439892.1 or WP_047821541.1 or WP_047821544.1 | -
4-hydroxy-2-oxopentanoate pyruvate-lyase (acetaldehyde-forming) | Pyruvate + Acetaldehyde ⇌ 4-Hydroxy-2-oxovalerate | cytosol | 4.1.3.39 | WP_047824809.1 | -
(2E)-3-(3-hydroxyphenyl)prop-2-enoate,NADH:oxygen oxidoreductase (2-hydroxylating) | 3-Coumaric acid + NADH + O2 + H+ → H2O + NAD + 2,3-dihydroxicinnamic acid | cytosol | 1.14.13.127 | WP_052234506.1 | -
3-(3-hydroxyphenyl)propanoate,NADH:oxygen oxidoreductase (2-hydroxylating) | Dihydro-3-coumaric acid + NADH + O2 + H+ → H2O + NAD + 2,3-Dihydroxyphenylpropanoate | cytosol | 1.14.13.127 | WP_052234506.1 | -
L-Phenylalanine:2-oxoglutarate aminotransferase | 2-Oxoglutarate + L-Phenylalanine ⇌ L-Glutamate + Phenylpyruvate | cytosol | 2.6.1.1, 2.6.1.5, 2.6.1.57 | WP_047824122.1 or (WP_047823373.1 and WP_047821315.1) or WP_047824231.1 or WP_047827115.1 or WP_047827085.1 or WP_047826022.1 or WP_047824801.1 or WP_047823661.1 or WP_197416450.1 | -
Phenylpyruvate:oxygen oxidoreductase (hydroxylating,decarboxylating) | Phenylpyruvate + O2 → 2-Hydroxyphenylacetate + CO2 | cytosol | 1.13.11.27 | WP_047825219.1 | -
trans-feruloyl-CoA hydro-lyase | H2O + H+ + Feruloyl-CoA ⇌ 4-Hydroxy-3-methoxyphenyl-beta-hydroxypropionyl-CoA | cytosol | 4.2.1.101 | WP_047822453.1 | -